Generated by homology with MetaCyc database (JunGeng/Microbiota-D3): coenzyme A biosynthesis II (eukaryotic)
Organism: Intestinibacter bartlettii DSM 16795
3 reactions and 3 genes.

reaction | equation | compartment | EC | gene rule | PMID
phosphopantothenoylcysteine decarboxylase;4'-phosphopantothenoylcysteine decarboxylase | H+ + (R)-4'-phosphopantothenoyl-L-cysteine → CO2 + 4'-phosphopantetheine | system | 4.1.1.36 | coaBC [WP_007286542.1] | -
4'-phosphopantetheine adenylyltransferase;pantetheine-phosphate adenylyltransferase;4'-phosphopantotheine adenylyltransferase | ATP + 4'-phosphopantetheine + H+ → 3'-dephospho-CoA + diphosphate | system | 2.7.7.3 | coaD [WP_007287382.1] | -
dephospho-CoA kinase | ATP + 3'-dephospho-CoA → ADP + CoA + H+ | system | 2.7.1.24 | coaE [WP_039905943.1] | -